EMBL GEMs Streptococcus sobrinus DSM 20742 ATCC 33478: Exchange and demand reactions
Organism: Streptococcus sobrinus DSM 20742 ATCC 33478
128 reactions.

Boundary reactions, extracellular space, both ways: (R)-Propane-1,2-diol; D-Glucose; H2O; 1,4-alpha-D-glucan; Meso-2,6-Diaminoheptanedioate; H+; L-Leucine; 3'-AMP; 4-Aminobenzoate; 4-Hydroxybenzaldehyde; 4-Hydroxybenzoate; L-Alanine; Chloride; 6-Phospho-D-gluconate; Dextrin; L-Arabinose; L Arabinitol; Acetaldehyde; Choline; N-Acetyl-D-mannosamine; Phosphate; Riboflavin; Ammonium; Adenine; L-Malate; D-Alanyl-D-alanine; L-Cysteine; D-Alanine; L-Glutamine; Glycine; L-Serine; L-Threonine; L-Arginine; Cys-Gly; Maltotriose; D Arabinose; Fe3+; Arbutin; Potassium; L-Proline; Cellobiose; Methanol; Alpha Methyl D glucoside; Beta Methylglucoside; Butyrate (n-C4:0); Benzaldehyde; Benzoate; Calcium; Cellulose (n=6 repeating units); Choline sulfate; Citrate; Magnesium; Mn2+; Co2+; Zinc; Succinate; Formate; CO2; Coenzyme A; Coprogen; Coprogen unloaded (no Fe(III)); L-Carnitine; Cytosine; Cu2+; O2; L-Glutamate; Diacetyl; D-Lactate; D-Serine; Ethanolamine; D-Fructose 6-phosphate; Fe2+; Ferrioxamine-G-fe; Ferrioxamine-G; Folate; D-Fructose; Glycerophosphoserine; D-Glucosamine; Glycine betaine; Glycolate; Glycerol; Guanine; Hydrogen sulfide; L-Histidine; 4-Hydroxyphenylacetate; Hydroquinone; Hypoxanthine; Isocitrate; L-Isoleucine; Lactose; D-Mannose 1-phosphate; D-Mannose; Two linked disacharide pentapeptide murein units (uncrosslinked, middle of chain); Two disacharide linked murein units, pentapeptide crosslinked tetrapeptide (A2pm->D-ala) (middle of chain); Two disacharide linked murein units, pentapeptide corsslinked tripeptide (A2pm->A2pm) (middle of chain); Three linked disacharide pentapeptide murein units (uncrosslinked, middle of chain); Three disacharide linked murein units (pentapeptide crosslinked tetrapeptide (A2pm->D-ala) tetrapeptide corsslinked tetrapeptide (A2pm->D-ala)) (middle of chain); Two disacharide linked murein units, tetrapeptide corsslinked tetrapeptide (A2pm->D-ala) (middle of chain); Three disacharide linked murein units (tetrapeptide crosslinked tetrapeptide (A2pm->D-ala) & tetrapeptide corsslinked tetrapeptide (A2pm->D-ala)) (middle of chain); Two linked disacharide pentapeptide and tetrapeptide murein units (uncrosslinked, middle of chain); Two linked disacharide tetrapeptide murein units (uncrosslinked, middle of chain); Two linked disacharide tetrapeptide and tripeptide murein units (uncrosslinked, middle of chain); Two linked disacharide pentapeptide and tripeptide murein units (uncrosslinked, middle of chain); D-Mannitol; Undecaprenyl-diphospho-N-acetylmuramoyl-(N-acetylglucosamine)-L-ala-D-glu-meso-2,6-diaminopimeloyl-D-ala-D-ala; Undecaprenyl diphosphate; NMN; Nitrite; Undecaprenyl diphosphate galactose-rhamnose-mannose-abequose-acetyl; Phthiocerol dimycocerosate A (Mtb); (R)-Pantothenate; Putrescine; Pullulan (n=1200 repeat units, alpha-1,4 and alph-1,6 bounds); Urate; L-Valine; Raffinose; Spermidine; L Sorbose; Sulfur; Sucrose; L-tartrate; Thiamin; Undecaprenyl phosphate; Uracil; Xanthine.

Boundary reactions, cytosol, leaves the system: 5'-deoxyribose; 4-hydroxy-5-methyl-3(2H)-furanone; Lipoate (protein bound).